# Streptomycin biosynthesis - Lentilactobacillus buchneri NRRL B-30929
KEGG pathway lbh00521
Organism: Lentilactobacillus buchneri NRRL B-30929 (Prokaryotes > Bacteria > Bacilli > Lentilactobacillus)
Derived from the reference map by orthology, which does not show that the pathway is active here.
Class: Metabolism > Biosynthesis of other secondary metabolites

Reactions:
  dTDP-glucose => dTDP-4-oxo-6-deoxy-D-glucose. dTDP-glucose <=> dTDP-4-oxo-6-deoxy-D-glucose + H2O (R06513, EC 4.2.1.46). Catalysed by dTDP-glucose 4,6-dehydratase: Lbuc_0658.
  D-Glucose 1-phosphate <=> D-Glucose 6-phosphate (R08639, EC 5.4.2.2). Catalysed by phosphoglucomutase: Lbuc_2078.
  1D-myo-Inositol 3-phosphate => myo-Inositol. 1D-myo-Inositol 3-phosphate + H2O <=> myo-Inositol + Orthophosphate (R01187, EC 3.1.3.25). Catalysed by myo-inositol-1(or 4)-monophosphatase: Lbuc_0741.
  D-Glucose => D-Glucose 6-phosphate. ATP + D-Glucose <=> ADP + D-Glucose 6-phosphate (R00299, EC 2.7.1.2). Catalysed by glucokinase: Lbuc_1165, Lbuc_2021.
